Organism: Homo sapiens
Category: Metabolic

Summary:
A triglyceride (TG, triacylglycerol, TAG, or triacylglyceride) is an ester derived from glycerol and three fatty acids. Triglycerides are the main constituents of body fat in humans and other animals, as well as vegetable fat. They are also present in the blood to enable the bidirectional transference of adipose fat and blood glucose from the liver, and are a major component of human skin oils. (Wikipedia) De novo biosynthesis of triglycerides is also known as the phosphatidic acid pathway, and it is mainly associated with the liver and adipose tissue. All membrane-localized enzymes are coloured dark green in the image. First, dihydroxyacetone phosphate (or glycerone phosphate) from glycolysis is used by the cytosolic enzyme glycerol-3-phosphate dehydrogenase [NAD(+)] to synthesize sn-glycerol 3-phosphate. Second, the mitochondrial outer membrane enzyme glycerol-3-phosphate acyltransferase esterifies an acyl-group to the sn-1 position of sn-glycerol 3-phosphate to form 1-acyl-sn-glycerol 3-phosphate (lysophosphatidic acid or LPA). The next three steps are localized to the endoplasmic reticulum membrane. The enzyme 1-acyl-sn-glycerol-3-phosphate acyltransferase converts LPA into phosphatidic acid (1,2-diacyl-sn-glycerol 3-phosphate) by esterifying an acyl-group to the sn-2 position of the glycerol backbone. Next, magnesium-dependent phosphatidate phosphatase catalyzes the conversion of phosphatidic acid into diacylglycerol. Last, the enzyme diacylglycerol O-acyltransferase synthesizes triacylglycerol from diacylglycerol and a fatty acyl-CoA.

Steps:
1. NADH + Dihydroxyacetone phosphate + Hydrogen Ion => NAD + Glycerol 3-phosphate; catalyst: Glycerol-3-phosphate dehydrogenase [NAD(+)], cytoplasmic (GPD1)
2. Heneicosanoyl-CoA + Glycerol 3-phosphate => Coenzyme A + LPA(21:0/0:0); catalyst: Glycerol-3-phosphate acyltransferase 1, mitochondrial (GPAM)
3. LPA(21:0/0:0) + Tridecanoyl-CoA => Coenzyme A + PA(21:0/13:0); catalyst: 1-acyl-sn-glycerol-3-phosphate acyltransferase alpha (AGPAT1)
4. Water + PA(21:0/13:0) => Phosphate + DG(21:0/13:0/0:0); catalyst: Phosphatidate phosphatase LPIN1 (LPIN1)
5. Tridecanoyl-CoA + DG(21:0/13:0/0:0) => Coenzyme A + TG(21:0/13:0/13:0); catalyst: Diacylglycerol O-acyltransferase 1 (DGAT1)

Linked pathways:
Glycolysis via Dihydroxyacetone phosphate

Proteins:
Glycerol-3-phosphate acyltransferase 1, mitochondrial (GPAM, Q9HCL2); Glycerol-3-phosphate dehydrogenase [NAD(+)], cytoplasmic (GPD1, P21695); 1-acyl-sn-glycerol-3-phosphate acyltransferase alpha (AGPAT1, Q99943); Diacylglycerol O-acyltransferase 1 (DGAT1, O75907); Phosphatidate phosphatase LPIN1 (LPIN1, Q14693)

Metabolites:
Coenzyme A; DG(21:0/13:0/0:0); Dihydroxyacetone phosphate; Glycerol 3-phosphate; Heneicosanoyl-CoA; Hydrogen Ion; LPA(21:0/0:0); NAD; NADH; PA(21:0/13:0); Phosphate; TG(21:0/13:0/13:0); Tridecanoyl-CoA; Water

References:
PMID 18238778, PMID 21873652, PMID 16214399, PMID 8944226, PMID 24549054, PMID 7772607, PMID 14702039, PMID 17974005

Pathway: De Novo Triacylglycerol Biosynthesis TG(21:0/13:0/13:0) (SMP0026359, PW027234)